Model Exported from COBRA Toolbox (emilpaulitz/PCM): MetaCyc:reactive oxygen species degradation
Organism: an organism or community that the file does not name
3 reactions and 2 genes.

1. glutathione:hydrogen-peroxide oxidoreductase
   Hydrogen peroxide + 2 Glutathione → 2 H2O, water + Glutathione disulfide  (chloroplast)
   Genes: ATws_4_4G39100
   Note: Imported from aragem model, gpr from Uniprot

2. superoxide:superoxide oxidoreductase, EC 1.15.1.1
   2 H+, proton + 2 Superoxide → O2, oxygen + Hydrogen peroxide  (chloroplast)
   Genes: ATws_4_2G27280

3. superoxide:superoxide oxidoreductase (reversible), EC 1.15.1.1
   O2, oxygen + Hydrogen peroxide → 2 H+, proton + 2 Superoxide  (chloroplast)
   Genes: ATws_4_2G27280